GCA_000018045.1 (dienerlab/2026_strain_course): pyrimidine deoxyribonucleotides de novo biosynthesis I
Organism: an organism or community that the file does not name
53 reactions and 22 genes.

1. ATP phosphohydrolase (protein-secreting) (rxn00062_c0), EC 7.6.2.2
   H2O + ATP → Phosphate + H+ + ADP  (cytosol)
   Genes: CP000822_1_62 or CP000822_1_1599 or CP000822_1_1862 or CP000822_1_1962 or CP000822_1_2248 or CP000822_1_2249 or CP000822_1_2342 or CP000822_1_3231 or CP000822_1_4045

2. NAD+ phosphohydrolase (rxn00076_c0), EC 3.6.1.22
   H2O + NAD → 2 H+ + AMP + Nicotinamide ribonucleotide  (cytosol)
   Genes: CP000822_1_2489 or CP000822_1_3865 or CP000822_1_4232

3. ATP:2'-deoxy-5-hydroxymethylcytidine-5'-diphosphate phosphotransferase (rxn00107_c0), EC 2.7.4.6
   ATP + 2'-Deoxy-5-hydroxymethylcytidine-5'-diphosphate ⇌ ADP + 2'-Deoxy-5-hydroxymethylcytidine-5'-triphosphate  (cytosol)
   Genes: CP000822_1_221 or CP000822_1_2217

4. ATP:5-hydroxymethyldeoxycytidylate phosphotransferase (rxn00108_c0), EC 2.7.4.13, 2.7.4.12
   ADP + 2'-Deoxy-5-hydroxymethylcytidine-5'-diphosphate ⇌ H+ + ATP + 5-Hydroxymethyldeoxycytidylate  (cytosol)
   Genes: CP000822_1_1625 or CP000822_1_4239

5. ATP:UDP phosphotransferase (rxn00117_c0), EC 2.7.4.6
   ATP + UDP ⇌ ADP + UTP  (cytosol)
   Genes: CP000822_1_221 or CP000822_1_2217

6. UTP phosphohydrolase (rxn00120_c0), EC 3.6.1.15
   H2O + UTP → Phosphate + H+ + UDP  (cytosol)

7. Uridine triphosphate pyrophosphohydrolase (rxn00463_c0), EC 3.6.1.23, 3.6.1.9
   H2O + UTP → PPi + 2 H+ + UMP  (cytosol)
   Genes: CP000822_1_3865 or CP000822_1_4232

8. FAD nucleotidohydrolase (rxn00121_c0), EC 3.6.1.23, 3.6.1.9
   H2O + FAD → 2 H+ + AMP + FMN  (cytosol)
   Genes: CP000822_1_3865 or CP000822_1_4232

9. TMDSf (rxn11007_c0), EC 2.1.1.45
   5-10-Methylenetetrahydrofolate + dUMP + FMNH2 ⇌ H+ + FMN + Tetrahydrofolate + dTMP  (cytosol)
   Genes: CP000822_1_3490

10. ATP:dTMP phosphotransferase (rxn01513_c0), EC 2.7.4.13, 2.7.4.12
   H+ + ATP + dTMP ⇌ ADP + dTDP  (cytosol)
   Genes: CP000822_1_1625 or CP000822_1_4239

11. ATP:dTDP phosphotransferase (rxn01512_c0), EC 2.7.4.6
   ATP + dTDP ⇌ ADP + TTP  (cytosol)
   Genes: CP000822_1_221 or CP000822_1_2217

12. NUCLEOSIDE-TRIPHOSPHATASE-RXN (rxn38189_c0), EC 3.6.1.15
   H2O + TTP → Phosphate + H+ + dTDP  (cytosol)

13. UDP-glucose glucophosphohydrolase (rxn00212_c0), EC 3.6.1.23, 3.6.1.9
   H2O + UDP-glucose → 2 H+ + UMP + Glucose-1-phosphate  (cytosol)
   Genes: CP000822_1_3865 or CP000822_1_4232

14. ATP:GDP phosphotransferase (rxn00237_c0), EC 2.7.4.6
   ATP + GDP ⇌ ADP + GTP  (cytosol)
   Genes: CP000822_1_221 or CP000822_1_2217

15. GTP phosphohydrolase (vesicle-releasing) (rxn00241_c0), EC 3.6.1.15
   H2O + GTP → Phosphate + H+ + GDP  (cytosol)

16. GTP diphosphohydrolase (diphosphate-forming) (rxn00301_c0), EC 3.6.1.23, 3.6.1.9
   H2O + GTP → PPi + 2 H+ + GMP  (cytosol)
   Genes: CP000822_1_3865 or CP000822_1_4232

17. 3'-phosphoadenylyl-sulfate sulfohydrolase (rxn00359_c0), EC 3.6.1.23, 3.6.1.9
   H2O + 3-phosphoadenylylsulfate → 2 H+ + Adenosine 3-5-bisphosphate + Sulfate  (cytosol)
   Genes: CP000822_1_3865 or CP000822_1_4232

18. Thiamin diphosphate phosphohydrolase (rxn00436_c0), EC 3.6.1.15
   H2O + TPP → Phosphate + 2 H+ + Thiamine phosphate  (cytosol)

19. XTP pyrophosphohydrolase (rxn01962_c0), EC 3.6.1.23, 3.6.1.9
   H2O + XTP → PPi + 2 H+ + XMP  (cytosol)
   Genes: CP000822_1_3865 or CP000822_1_4232

20. Deamino-NAD+ nucleotidohydrolase (rxn02154_c0), EC 3.6.1.22
   H2O + Deamido-NAD → 2 H+ + AMP + Nicotinate ribonucleotide  (cytosol)
   Genes: CP000822_1_2489 or CP000822_1_3865 or CP000822_1_4232

21. Dephospho-CoA nucleotidohydrolase (rxn02176_c0), EC 3.6.1.23, 3.6.1.9
   H2O + Dephospho-CoA → 2 H+ + AMP + Phosphopantetheine  (cytosol)
   Genes: CP000822_1_3865 or CP000822_1_4232

22. Dinucleotide nucleotidohydrolase (rxn05763_c0), EC 3.6.1.23, 3.6.1.9
   H2O + Dinucleotide → 2 Mononucleotide  (cytosol)
   Genes: CP000822_1_3865 or CP000822_1_4232

23. ATP:deoxynucleoside-phosphate phosphotransferase (rxn06630_c0), EC 2.7.4.25, 2.7.4.14, 2.7.4.13
   ATP + Deoxynucleoside phosphate ⇌ ADP + Deoxynucleoside diphosphate  (cytosol)
   Genes: CP000822_1_1625 or CP000822_1_1789 or CP000822_1_4239

24. nucleoside-triphosphatase (XTP) (rxn09012_c0), EC 3.6.1.15
   H2O + XTP → Phosphate + H+ + XDP  (cytosol)

25. inosine triphosphate pyrophosphatase (rxn11771_c0), EC 3.6.1.23, 3.6.1.9
   H2O + 6-Thioinosine-5'-triphosphate → PPi + H+ + 6-Thioinosine 5'-monophosphate  (cytosol)
   Genes: CP000822_1_3865 or CP000822_1_4232

26. ATP:nucleoside-diphosphate phosphotransferase (rxn00238_c0), EC 2.7.4.6
   ATP + NDP ⇌ ADP + NTP  (cytosol)
   Genes: CP000822_1_221 or CP000822_1_2217

27. NTP phosphohydrolase (rxn01666_c0), EC 3.6.1.15
   H2O + NTP → Phosphate + H+ + NDP  (cytosol)

28. CTP phosphohydrolase (rxn00408_c0), EC 3.6.1.15
   H2O + CTP → Phosphate + H+ + CDP  (cytosol)

29. ATP:CDP phosphotransferase (rxn00409_c0), EC 2.7.4.6
   ATP + CDP ⇌ ADP + CTP  (cytosol)
   Genes: CP000822_1_221 or CP000822_1_2217

30. 2'-Deoxycytidine diphosphate:oxidized-thioredoxin 2'-oxidoreductase (rxn06076_c0), EC 1.17.4.1
   CDP + trdrd → H2O + dCDP + trdox  (cytosol)
   Genes: (CP000822_1_3352 or CP000822_1_454) and (CP000822_1_3353 or CP000822_1_453)

31. ATP:dCDP phosphotransferase (rxn01673_c0), EC 2.7.4.6
   ATP + dCDP ⇌ ADP + dCTP  (cytosol)
   Genes: CP000822_1_221 or CP000822_1_2217

32. nucleoside triphosphate phosphohydrolase (rxn10584_c0), EC 3.6.1.15
   H2O + dCTP → Phosphate + H+ + dCDP  (cytosol)

33. 2'-Deoxyribonucleoside diphosphate:oxidized-thioredoxin 2'-oxidoreductase (rxn06641_c0), EC 1.17.4.1
   H2O + trdox + 2'-Deoxyribonucleoside diphosphate ⇌ trdrd + Ribonucleoside diphosphate  (cytosol)
   Genes: (CP000822_1_3352 or CP000822_1_454) and (CP000822_1_3353 or CP000822_1_453)

34. 2'-Deoxyadenosine 5'-diphosphate:oxidized-thioredoxin 2'-oxidoreductase (rxn05231_c0), EC 1.17.4.1
   ADP + trdrd → H2O + dADP + trdox  (cytosol)
   Genes: (CP000822_1_3352 or CP000822_1_454) and (CP000822_1_3353 or CP000822_1_453)

35. ATP:dADP phosphotransferase (rxn00839_c0), EC 2.7.4.6
   ATP + dADP ⇌ ADP + dATP  (cytosol)
   Genes: CP000822_1_221 or CP000822_1_2217

36. nucleoside triphosphate phosphohydrolase (rxn10583_c0), EC 3.6.1.15
   H2O + dATP → Phosphate + H+ + dADP  (cytosol)

37. 2'-Deoxyguanosine 5'-diphosphate:oxidized-thioredoxin 2'-oxidoreductase (rxn05233_c0), EC 1.17.4.1
   GDP + trdrd → H2O + dGDP + trdox  (cytosol)
   Genes: (CP000822_1_3352 or CP000822_1_454) and (CP000822_1_3353 or CP000822_1_453)

38. ATP:dGDP phosphotransferase (rxn01353_c0), EC 2.7.4.6
   ATP + dGDP ⇌ ADP + dGTP  (cytosol)
   Genes: CP000822_1_221 or CP000822_1_2217

39. 2'-Deoxyguanosine 5'-triphosphate diphosphohydrolase (rxn01351_c0), EC 3.6.1.23, 3.6.1.9
   H2O + dGTP → PPi + 2 H+ + dGMP  (cytosol)
   Genes: CP000822_1_3865 or CP000822_1_4232

40. ATP:(d)GMP phosphotransferase (rxn01509_c0), EC 2.7.4.8
   H+ + ATP + dGMP ⇌ ADP + dGDP  (cytosol)
   Genes: CP000822_1_1625 or CP000822_1_4239

41. nucleoside triphosphate phosphohydrolase (rxn09516_c0), EC 3.6.1.15
   H2O + dGTP → Phosphate + H+ + dGDP  (cytosol)

42. 2'-Deoxyuridine 5'-diphosphate:oxidized-thioredoxin 2'-oxidoreductase (rxn06075_c0), EC 1.17.4.1
   UDP + trdrd → H2O + dUDP + trdox  (cytosol)
   Genes: (CP000822_1_3352 or CP000822_1_454) and (CP000822_1_3353 or CP000822_1_453)

43. ATP:dUMP phosphotransferase (rxn01517_c0), EC 2.7.4.12, 2.7.4.13, 2.7.4.9
   H+ + ATP + dUMP ⇌ ADP + dUDP  (cytosol)
   Genes: CP000822_1_1625

44. ATP:dUDP phosphotransferase (rxn01678_c0), EC 2.7.4.6
   ATP + dUDP ⇌ ADP + dUTP  (cytosol)
   Genes: CP000822_1_221 or CP000822_1_2217

45. dUTP nucleotidohydrolase (rxn01519_c0), EC 3.6.1.23, 3.6.1.9
   H2O + dUTP → PPi + 2 H+ + dUMP  (cytosol)
   Genes: CP000822_1_3865 or CP000822_1_4232

46. 5,10-Methylenetetrahydrofolate:dUMP C-methyltransferase (rxn01520_c0), EC 2.1.1.45
   5-10-Methylenetetrahydrofolate + dUMP → Dihydrofolate + dTMP  (cytosol)
   Genes: CP000822_1_3490

47. dUTP nucleotidohydrolase (rxn01677_c0), EC 3.6.1.15
   H2O + dUTP → Phosphate + H+ + dUDP  (cytosol)

48. ITP phosphohydrolase (rxn00513_c0), EC 3.6.1.15
   H2O + ITP → Phosphate + H+ + IDP  (cytosol)

49. ATP:IDP phosphotransferase (rxn00515_c0), EC 2.7.4.6
   ATP + IDP ⇌ ADP + ITP  (cytosol)
   Genes: CP000822_1_221 or CP000822_1_2217

50. Inosine 5'-triphosphate pyrophosphohydrolase (rxn00514_c0), EC 3.6.1.23, 3.6.1.9
   H2O + ITP → PPi + 2 H+ + IMP  (cytosol)
   Genes: CP000822_1_3865 or CP000822_1_4232

51. ATP:dIDP phosphotransferase (rxn02517_c0), EC 2.7.4.6
   ATP + dIDP ⇌ ADP + dITP  (cytosol)
   Genes: CP000822_1_221 or CP000822_1_2217

52. 2'-Deoxyinosine-5'-triphosphate pyrophosphohydrolase (rxn02518_c0), EC 3.6.1.23, 3.6.1.9
   H2O + dITP → PPi + 2 H+ + dIMP  (cytosol)
   Genes: CP000822_1_3865 or CP000822_1_4232

53. nucleoside-triphosphatase (dITP) (rxn09011_c0), EC 3.6.1.15
   H2O + dITP → Phosphate + H+ + dIDP  (cytosol)

Genes: CP000822_1_62, CP000822_1_1599, CP000822_1_1862, CP000822_1_1962, CP000822_1_2248, CP000822_1_2249, CP000822_1_2342, CP000822_1_3231, CP000822_1_4045, CP000822_1_2489, CP000822_1_3865, CP000822_1_4232, CP000822_1_221, CP000822_1_2217, CP000822_1_1625, CP000822_1_4239, CP000822_1_3490, CP000822_1_3352, CP000822_1_454, CP000822_1_3353, CP000822_1_453, CP000822_1_1789